28129.60 (emmamglass/PATHGENN): Histidine metabolism
Organism: Prevotella denticola
7 reactions and 6 genes.
The model file names no subsystems; reactions are grouped by the subsystem or pathway that their identifiers have in BiGG, VMH, KEGG or MetaCyc, so a group may be only a fragment of its pathway.
Identifiers like tpi:TREPR_3204 are KEGG genes, often of other species, which seem to stand in for this genome's matching genes.

reaction | equation | compartment | EC | gene rule | PMID
Histidinol dehydrogenase | L-Histidinol + NAD <-> NADH + H+ + L-Histidinal | cytosol | 1.1.1.23 | tpi:TREPR_3204 | -
Histidinal dehydrogenase | NAD + L-Histidinal + H2O <-> NADH + L-Histidine + 2 H+ | cytosol | 1.1.1.23 | tpi:TREPR_3204 | -
L-Histidine Ammonia-Lyase (Urocanate-Forming) | L-Histidine -> Urocanate + NH3 | cytosol | 4.3.1.3 | pdn:HMPREF9137_1321 | -
4,5-Dihydro-4-oxo-5-imidazolepropanoate hydro-lyase | 4-Imidazolone-5-propanoate <-> Urocanate + H2O | cytosol | 4.2.1.49 | pdn:HMPREF9137_1322 | -
4-imidazolone-5-propanoate amidohydrolase | 4-Imidazolone-5-propanoate + H2O -> N-Formimino-L-glutamate | cytosol | 3.5.2.7 | pdn:HMPREF9137_1320 | -
5-Formiminotetrahydrofolate:L-glutamate N-formiminotransferase | 5-Formiminotetrahydrofolate + L-Glutamate <-> Tetrahydrofolate + N-Formimino-L-glutamate | cytosol | 2.1.2.5 | pdn:HMPREF9137_1323 | -
5-Amino-2-oxopentanoate:2-oxoglutarate aminotransferase | imidazole acetol-phosphate + L-Glutamate <-> L-histidinol-phosphate + 2-Oxoglutarate | cytosol | 2.6.1.9 | pdn:HMPREF9137_2315 | -